# Biosynthesis of secondary metabolites - Dickeya dianthicola (part 1 of 3)
KEGG pathway ddq01110
Organism: Dickeya dianthicola (Prokaryotes > Bacteria > Enterobacteria > Dickeya)
The steps and any description are KEGG's general ones. This genome's genes are matched to them by orthology.
Class: Pathway map

## Heme biosynthesis, plants and bacteria, glutamate => heme (module M00121, complete in this genome)
(1) L-Glutamate <=> L-Glutamyl-tRNA(Glu). tRNA(Glu) + L-Glutamate + ATP <=> L-Glutamyl-tRNA(Glu) + Diphosphate + AMP (R05578, EC 6.1.1.17). Catalysed by glutamyl-tRNA synthetase: DDI_3058.
(2) L-Glutamyl-tRNA(Glu) <=> (S)-4-Amino-5-oxopentanoate. L-Glutamyl-tRNA(Glu) + NADPH + H+ <=> (S)-4-Amino-5-oxopentanoate + tRNA(Glu) + NADP+ (R04109, EC 1.2.1.70). Catalysed by glutamyl-tRNA reductase: DDI_2030.
(3) (S)-4-Amino-5-oxopentanoate <=> 5-Aminolevulinate. 5-Aminolevulinate <=> (S)-4-Amino-5-oxopentanoate (R02272, EC 5.4.3.8). Catalysed by glutamate-1-semialdehyde 2,1-aminomutase: DDI_3084.
(4) 5-Aminolevulinate <=> Porphobilinogen. 2 5-Aminolevulinate <=> Porphobilinogen + 2 H2O (R00036, EC 4.2.1.24). Catalysed by porphobilinogen synthase: DDI_4516.
(5) Porphobilinogen <=> Hydroxymethylbilane. 4 Porphobilinogen + H2O <=> Hydroxymethylbilane + 4 Ammonia (R00084, EC 2.5.1.61). Catalysed by hydroxymethylbilane synthase: DDI_3979.
(6) Hydroxymethylbilane <=> Uroporphyrinogen III. Hydroxymethylbilane <=> Uroporphyrinogen III + H2O (R03165, EC 4.2.1.75). Catalysed by uroporphyrinogen-III synthase: DDI_3980.
(7) Uroporphyrinogen III <=> Coproporphyrinogen III. Uroporphyrinogen III <=> Coproporphyrinogen III + 4 CO2 (R03197, EC 4.1.1.37). Catalysed by uroporphyrinogen decarboxylase: DDI_4561.
(8) Coproporphyrinogen III <=> Protoporphyrinogen IX. Coproporphyrinogen III + Oxygen <=> Protoporphyrinogen IX + 2 CO2 + 2 H2O (R03220, EC 1.3.3.3). Catalysed by coproporphyrinogen III oxidase: DDI_0621. Alternatively: Coproporphyrinogen III + 2 S-Adenosyl-L-methionine <=> Protoporphyrinogen IX + 2 CO2 + 2 L-Methionine + 2 5'-Deoxyadenosine (R06895, EC 1.3.98.3). Catalysed by oxygen-independent coproporphyrinogen III oxidase: DDI_4207.
(9) Protoporphyrinogen IX <=> Protoporphyrin. Protoporphyrinogen IX + 3 Quinone <=> Protoporphyrin + 3 Hydroquinone (R09489, EC 1.3.5.3). Catalysed by menaquinone-dependent protoporphyrinogen oxidase: DDI_4529.
(10) Protoporphyrin <=> Heme. Protoporphyrin + Fe2+ <=> Heme + 2 H+ (R00310, EC 4.98.1.1). Catalysed by protoporphyrin/coproporphyrin ferrochelatase: DDI_0926.

## Valine/isoleucine biosynthesis, pyruvate => valine / 2-oxobutanoate => isoleucine (module M00019, complete in this genome)
(1) Pyruvate <=> (S)-2-Acetolactate. (S)-2-Acetolactate + CO2 <=> 2 Pyruvate (R00226, EC 2.2.1.6). Catalysed by acetolactate synthase I/II/III large subunit: DDI_3582; acetolactate synthase I/III small subunit: DDI_3566; acetolactate synthase II small subunit: DDI_4026.
(2) (S)-2-Acetolactate <=> 3-Hydroxy-3-methyl-2-oxobutanoic acid (R05071, EC 1.1.1.86). Catalysed by ketol-acid reductoisomerase: DDI_4018.
(3) 3-Hydroxy-3-methyl-2-oxobutanoic acid <=> (R)-2,3-Dihydroxy-3-methylbutanoate. (R)-2,3-Dihydroxy-3-methylbutanoate + NADP+ <=> 3-Hydroxy-3-methyl-2-oxobutanoic acid + NADPH + H+ (R04440, EC 1.1.1.86). Catalysed by ketol-acid reductoisomerase: DDI_4018.
  Alternative to steps 2-3: (S)-2-Acetolactate => (R)-2,3-Dihydroxy-3-methylbutanoate. (R)-2,3-Dihydroxy-3-methylbutanoate + NADP+ <=> (S)-2-Acetolactate + NADPH + H+ (R04439, EC 1.1.1.86). Catalysed by ketol-acid reductoisomerase: DDI_4018.
(4) (R)-2,3-Dihydroxy-3-methylbutanoate <=> 3-Methyl-2-oxobutanoic acid. (R)-2,3-Dihydroxy-3-methylbutanoate <=> 3-Methyl-2-oxobutanoic acid + H2O (R04441, EC 4.2.1.9). Catalysed by dihydroxy-acid dehydratase: DDI_4024.
(5) 3-Methyl-2-oxobutanoic acid <=> L-Valine. L-Valine + 2-Oxoglutarate <=> 3-Methyl-2-oxobutanoic acid + L-Glutamate (R01214, EC 2.6.1.42). Catalysed by branched-chain amino acid aminotransferase: DDI_4025.
(6) New starting compound: 2-Oxobutanoate <=> (S)-2-Aceto-2-hydroxybutanoate. Pyruvate + 2-Oxobutanoate <=> (S)-2-Aceto-2-hydroxybutanoate + CO2 (R08648, EC 2.2.1.6). Catalysed by acetolactate synthase I/II/III large subunit: DDI_3582; acetolactate synthase I/III small subunit: DDI_3566; acetolactate synthase II small subunit: DDI_4026.
(7) (S)-2-Aceto-2-hydroxybutanoate <=> (R)-3-Hydroxy-3-methyl-2-oxopentanoate (R05069, EC 1.1.1.86). Catalysed by ketol-acid reductoisomerase: DDI_4018.
(8) (R)-3-Hydroxy-3-methyl-2-oxopentanoate <=> (R)-2,3-Dihydroxy-3-methylpentanoate. (R)-2,3-Dihydroxy-3-methylpentanoate + NADP+ <=> (R)-3-Hydroxy-3-methyl-2-oxopentanoate + NADPH + H+ (R05068, EC 1.1.1.86). Catalysed by ketol-acid reductoisomerase: DDI_4018.
(9) (R)-2,3-Dihydroxy-3-methylpentanoate <=> (S)-3-Methyl-2-oxopentanoic acid. (R)-2,3-Dihydroxy-3-methylpentanoate <=> (S)-3-Methyl-2-oxopentanoic acid + H2O (R05070, EC 4.2.1.9). Catalysed by dihydroxy-acid dehydratase: DDI_4024.
(10) (S)-3-Methyl-2-oxopentanoic acid <=> L-Isoleucine. L-Isoleucine + 2-Oxoglutarate <=> (S)-3-Methyl-2-oxopentanoic acid + L-Glutamate (R02199, EC 2.6.1.42). Catalysed by branched-chain amino acid aminotransferase: DDI_4025.

## Histidine biosynthesis, PRPP => histidine (module M00026, complete in this genome)
(1) 5-Phospho-alpha-D-ribose 1-diphosphate <=> 1-(5-Phospho-D-ribosyl)-ATP. 1-(5-Phospho-D-ribosyl)-ATP + Diphosphate <=> ATP + 5-Phospho-alpha-D-ribose 1-diphosphate (R01071, EC 2.4.2.17). Catalysed by ATP phosphoribosyltransferase: DDI_1732.
(2) 1-(5-Phospho-D-ribosyl)-ATP <=> Phosphoribosyl-AMP. 1-(5-Phospho-D-ribosyl)-ATP + H2O <=> Phosphoribosyl-AMP + Diphosphate (R04035, EC 3.6.1.31). Catalysed by phosphoribosyl-AMP cyclohydrolase / phosphoribosyl-ATP pyrophosphohydrolase: DDI_1725.
(3) Phosphoribosyl-AMP <=> 5-(5-Phospho-D-ribosylaminoformimino)-1-(5-phosphoribosyl)-imidazole-4-carboxamide. Phosphoribosyl-AMP + H2O <=> 5-(5-Phospho-D-ribosylaminoformimino)-1-(5-phosphoribosyl)-imidazole-4-carboxamide (R04037, EC 3.5.4.19). Catalysed by phosphoribosyl-AMP cyclohydrolase / phosphoribosyl-ATP pyrophosphohydrolase: DDI_1725.
(4) 5-(5-Phospho-D-ribosylaminoformimino)-1-(5-phosphoribosyl)-imidazole-4-carboxamide <=> N-(5'-Phospho-D-1'-ribulosylformimino)-5-amino-1-(5''-phospho-D-ribosyl)-4-imidazolecarboxamide (R04640, EC 5.3.1.16). Catalysed by phosphoribosylformimino-5-aminoimidazole carboxamide ribotide isomerase: DDI_1727.
(5) N-(5'-Phospho-D-1'-ribulosylformimino)-5-amino-1-(5''-phospho-D-ribosyl)-4-imidazolecarboxamide <=> D-erythro-1-(Imidazol-4-yl)glycerol 3-phosphate. N-(5'-Phospho-D-1'-ribulosylformimino)-5-amino-1-(5''-phospho-D-ribosyl)-4-imidazolecarboxamide + L-Glutamine <=> D-erythro-1-(Imidazol-4-yl)glycerol 3-phosphate + 1-(5'-Phosphoribosyl)-5-amino-4-imidazolecarboxamide + L-Glutamate (R04558, EC 4.3.2.10). Catalysed by imidazole glycerol-phosphate synthase subunit HisF: DDI_1726; imidazole glycerol-phosphate synthase subunit HisH: DDI_1728.
(6) D-erythro-1-(Imidazol-4-yl)glycerol 3-phosphate <=> 3-(Imidazol-4-yl)-2-oxopropyl phosphate. D-erythro-1-(Imidazol-4-yl)glycerol 3-phosphate <=> 3-(Imidazol-4-yl)-2-oxopropyl phosphate + H2O (R03457, EC 4.2.1.19). Catalysed by imidazoleglycerol-phosphate dehydratase / histidinol-phosphatase: DDI_1729.
(7) 3-(Imidazol-4-yl)-2-oxopropyl phosphate <=> L-Histidinol phosphate. L-Histidinol phosphate + 2-Oxoglutarate <=> 3-(Imidazol-4-yl)-2-oxopropyl phosphate + L-Glutamate (R03243, EC 2.6.1.9). Catalysed by histidinol-phosphate aminotransferase: DDI_1730.
(8) L-Histidinol phosphate <=> L-Histidinol. L-Histidinol phosphate + H2O <=> L-Histidinol + Orthophosphate (R03013, EC 3.1.3.15). Catalysed by imidazoleglycerol-phosphate dehydratase / histidinol-phosphatase: DDI_1729; histidinol-phosphatase: DDI_2216.
(9) L-Histidinol <=> L-Histidinal. L-Histidinol + NAD+ <=> L-Histidinal + NADH + H+ (R03012, EC 1.1.1.23). Catalysed by histidinol dehydrogenase: DDI_1731.
(10) L-Histidinal <=> L-Histidine. L-Histidinal + H2O + NAD+ <=> L-Histidine + NADH + H+ (R01163, EC 1.1.1.23). Catalysed by histidinol dehydrogenase: DDI_1731.

## Riboflavin biosynthesis, plants and bacteria, GTP => riboflavin/FMN/FAD (module M00125, complete in this genome)
(1) GTP <=> 2,5-Diamino-6-(5-phospho-D-ribosylamino)pyrimidin-4(3H)-one. GTP + 4 H2O <=> Formate + 2,5-Diamino-6-(5-phospho-D-ribosylamino)pyrimidin-4(3H)-one + 2 Orthophosphate (R00425, EC 3.5.4.25). Catalysed by GTP cyclohydrolase II: DDI_2376.
(2) 2,5-Diamino-6-(5-phospho-D-ribosylamino)pyrimidin-4(3H)-one <=> 5-Amino-6-(5'-phosphoribosylamino)uracil. 2,5-Diamino-6-(5-phospho-D-ribosylamino)pyrimidin-4(3H)-one + H2O <=> 5-Amino-6-(5'-phosphoribosylamino)uracil + Ammonia (R03459, EC 3.5.4.26). Catalysed by diaminohydroxyphosphoribosylaminopyrimidine deaminase / 5-amino-6-(5-phosphoribosylamino)uracil reductase: DDI_0865.
(3) 5-Amino-6-(5'-phosphoribosylamino)uracil <=> 5-Amino-6-(5'-phospho-D-ribitylamino)uracil. 5-Amino-6-(5'-phospho-D-ribitylamino)uracil + NADP+ <=> 5-Amino-6-(5'-phosphoribosylamino)uracil + NADPH + H+ (R03458, EC 1.1.1.193). Catalysed by diaminohydroxyphosphoribosylaminopyrimidine deaminase / 5-amino-6-(5-phosphoribosylamino)uracil reductase: DDI_0865.
(4) 5-Amino-6-(5'-phospho-D-ribitylamino)uracil <=> 5-Amino-6-(1-D-ribitylamino)uracil. 5-Amino-6-(5'-phospho-D-ribitylamino)uracil + H2O <=> 5-Amino-6-(1-D-ribitylamino)uracil + Orthophosphate (R07280, EC 3.1.3.104). Catalysed by FMN hydrolase / 5-amino-6-(5-phospho-D-ribitylamino)uracil phosphatase: DDI_3972.
(5) New starting compound: D-Ribulose 5-phosphate <=> L-3,4-Dihydroxybutan-2-one 4-phosphate. D-Ribulose 5-phosphate <=> L-3,4-Dihydroxybutan-2-one 4-phosphate + Formate (R07281, EC 4.1.99.12). Catalysed by 3,4-dihydroxy 2-butanone 4-phosphate synthase: DDI_0648.
(6) 5-Amino-6-(1-D-ribitylamino)uracil + L-3,4-Dihydroxybutan-2-one 4-phosphate <=> 6,7-Dimethyl-8-(D-ribityl)lumazine. 5-Amino-6-(1-D-ribitylamino)uracil + L-3,4-Dihydroxybutan-2-one 4-phosphate <=> 6,7-Dimethyl-8-(D-ribityl)lumazine + 2 H2O + Orthophosphate (R04457, EC 2.5.1.78). Catalysed by 6,7-dimethyl-8-ribityllumazine synthase: DDI_0866.
(7) 6,7-Dimethyl-8-(D-ribityl)lumazine <=> Riboflavin. 2 6,7-Dimethyl-8-(D-ribityl)lumazine <=> Riboflavin + 5-Amino-6-(1-D-ribitylamino)uracil (R00066, EC 2.5.1.9). Catalysed by riboflavin synthase: DDI_2397.
(8) Riboflavin <=> FMN. ATP + Riboflavin <=> ADP + FMN (R00549, EC 2.7.1.26). Catalysed by riboflavin kinase / FMN adenylyltransferase: DDI_3614.
(9) FMN <=> FAD. ATP + FMN <=> Diphosphate + FAD (R00161, EC 2.7.7.2). Catalysed by riboflavin kinase / FMN adenylyltransferase: DDI_3614.

## Menaquinone biosynthesis, chorismate (+ polyprenyl-PP) => menaquinol (module M00116, complete in this genome)
(1) Chorismate <=> Isochorismate (R01717, EC 5.4.4.2). Catalysed by isochorismate synthase: DDI_2791; menaquinone-specific isochorismate synthase: DDI_0950.
(2) Isochorismate <=> 2-Succinyl-5-enolpyruvyl-6-hydroxy-3-cyclohexene-1-carboxylate. Isochorismate + 2-Oxoglutarate <=> 2-Succinyl-5-enolpyruvyl-6-hydroxy-3-cyclohexene-1-carboxylate + CO2 (R08165, EC 2.2.1.9). Catalysed by 2-succinyl-5-enolpyruvyl-6-hydroxy-3-cyclohexene-1-carboxylate synthase: DDI_0951.
(3) 2-Succinyl-5-enolpyruvyl-6-hydroxy-3-cyclohexene-1-carboxylate <=> (1R,6R)-6-Hydroxy-2-succinylcyclohexa-2,4-diene-1-carboxylate. 2-Succinyl-5-enolpyruvyl-6-hydroxy-3-cyclohexene-1-carboxylate <=> (1R,6R)-6-Hydroxy-2-succinylcyclohexa-2,4-diene-1-carboxylate + Pyruvate (R08166, EC 4.2.99.20). Catalysed by 2-succinyl-6-hydroxy-2,4-cyclohexadiene-1-carboxylate synthase: DDI_0952.
(4) (1R,6R)-6-Hydroxy-2-succinylcyclohexa-2,4-diene-1-carboxylate <=> 2-Succinylbenzoate. 2-Succinylbenzoate + H2O <=> (1R,6R)-6-Hydroxy-2-succinylcyclohexa-2,4-diene-1-carboxylate (R04031, EC 4.2.1.113). Catalysed by o-succinylbenzoate synthase: DDI_0954.
(5) 2-Succinylbenzoate <=> 2-Succinylbenzoyl-CoA. ATP + 2-Succinylbenzoate + CoA <=> AMP + Diphosphate + 2-Succinylbenzoyl-CoA (R04030, EC 6.2.1.26). Catalysed by o-succinylbenzoate---CoA ligase: DDI_0955.
(6) 2-Succinylbenzoyl-CoA <=> 1,4-Dihydroxy-2-naphthoyl-CoA. 2-Succinylbenzoyl-CoA <=> 1,4-Dihydroxy-2-naphthoyl-CoA + H2O (R07263, EC 4.1.3.36). Catalysed by naphthoate synthase: DDI_0953.
(7) 1,4-Dihydroxy-2-naphthoyl-CoA <=> 1,4-Dihydroxy-2-naphthoate. 1,4-Dihydroxy-2-naphthoyl-CoA + H2O <=> 1,4-Dihydroxy-2-naphthoate + CoA (R07262, EC 3.1.2.28). Catalysed by 1,4-dihydroxy-2-naphthoyl-CoA hydrolase: DDI_2429.
(8) 1,4-Dihydroxy-2-naphthoate + all-trans-Polyprenyl diphosphate <=> Demethylmenaquinol. all-trans-Polyprenyl diphosphate + 1,4-Dihydroxy-2-naphthoate <=> Demethylmenaquinol + Diphosphate + CO2 (R10757, EC 2.5.1.74). Catalysed by 1,4-dihydroxy-2-naphthoate polyprenyltransferase: DDI_4053.
(9) Demethylmenaquinol <=> Menaquinol. Demethylmenaquinol + S-Adenosyl-L-methionine <=> Menaquinol + S-Adenosyl-L-homocysteine (R09736, EC 2.1.1.163). Catalysed by demethylmenaquinone methyltransferase / 2-methoxy-6-polyprenyl-1,4-benzoquinol methylase: DDI_4509.

## Ubiquinone biosynthesis, prokaryotes, chorismate (+ polyprenyl-PP) => ubiquinol (module M00117, complete in this genome)
(1) Chorismate <=> 4-Hydroxybenzoate. 4-Hydroxybenzoate + Pyruvate <=> Chorismate (R01302, EC 4.1.3.40). Catalysed by chorismate lyase: DDI_0337.
(2) 4-Hydroxybenzoate + all-trans-Polyprenyl diphosphate <=> 4-Hydroxy-3-polyprenylbenzoate. all-trans-Polyprenyl diphosphate + 4-Hydroxybenzoate <=> 4-Hydroxy-3-polyprenylbenzoate + Diphosphate (R05000, EC 2.5.1.39). Catalysed by 4-hydroxybenzoate polyprenyltransferase: DDI_0338.
(3) 4-Hydroxy-3-polyprenylbenzoate <=> 2-Polyprenylphenol. 2-Polyprenylphenol + CO2 <=> 4-Hydroxy-3-polyprenylbenzoate (R04985, EC 4.1.1.98). Catalysed by 4-hydroxy-3-polyprenylbenzoate decarboxylase: DDI_4518; flavin prenyltransferase: DDI_2733.
(4) 2-Polyprenylphenol <=> 2-Polyprenyl-6-hydroxyphenol. 2-Polyprenylphenol + NADPH + H+ + Oxygen <=> 2-Polyprenyl-6-hydroxyphenol + NADP+ + H2O (R08768, EC 1.14.13.240). Catalysed by 2-polyprenylphenol 6-hydroxylase: DDI_0257.
(5) 2-Polyprenyl-6-hydroxyphenol <=> 2-Polyprenyl-6-methoxyphenol. 2-Polyprenyl-6-hydroxyphenol + S-Adenosyl-L-methionine <=> 2-Polyprenyl-6-methoxyphenol + S-Adenosyl-L-homocysteine (R08769, EC 2.1.1.222). Catalysed by 2-polyprenyl-6-hydroxyphenyl methylase / 3-demethylubiquinone-9 3-methyltransferase: DDI_0943.
(6) 2-Polyprenyl-6-methoxyphenol <=> 2-Methoxy-6-all-trans-polyprenyl-1,4-benzoquinol. 2-Polyprenyl-6-methoxyphenol + Oxygen <=> 2-Methoxy-6-all-trans-polyprenyl-1,4-benzoquinol + H2O (R12658, EC 1.14.13.-). Catalysed by 2-octaprenyl-6-methoxyphenol hydroxylase: DDI_0258.
(7) 2-Methoxy-6-all-trans-polyprenyl-1,4-benzoquinol <=> 5-Methoxy-2-methyl-3-(all-trans-polyprenyl)benzene-1,4-diol. S-Adenosyl-L-methionine + 2-Methoxy-6-all-trans-polyprenyl-1,4-benzoquinol <=> S-Adenosyl-L-homocysteine + 5-Methoxy-2-methyl-3-(all-trans-polyprenyl)benzene-1,4-diol (R09737, EC 2.1.1.201). Catalysed by demethylmenaquinone methyltransferase / 2-methoxy-6-polyprenyl-1,4-benzoquinol methylase: DDI_4509.
(8) 5-Methoxy-2-methyl-3-(all-trans-polyprenyl)benzene-1,4-diol <=> 3-Demethylubiquinol. 5-Methoxy-2-methyl-3-(all-trans-polyprenyl)benzene-1,4-diol + Reduced acceptor + Oxygen <=> 3-Demethylubiquinol + Acceptor + H2O (R12067, EC 1.14.99.60). Catalysed by 3-demethoxyubiquinol 3-hydroxylase: DDI_1024.
(9) 3-Demethylubiquinol <=> Ubiquinol. S-Adenosyl-L-methionine + 3-Demethylubiquinol <=> S-Adenosyl-L-homocysteine + Ubiquinol (R12657, EC 2.1.1.64). Catalysed by 2-polyprenyl-6-hydroxyphenyl methylase / 3-demethylubiquinone-9 3-methyltransferase: DDI_0943.

## Siroheme biosynthesis, glutamyl-tRNA => siroheme (module M00846, complete in this genome)
(1) L-Glutamyl-tRNA(Glu) <=> (S)-4-Amino-5-oxopentanoate. Reaction R04109 (DDI_2030), as in step 2 of module M00121.
(2) (S)-4-Amino-5-oxopentanoate <=> 5-Aminolevulinate. Reaction R02272 (DDI_3084), as in step 3 of module M00121.
(3) 5-Aminolevulinate <=> Porphobilinogen. Reaction R00036 (DDI_4516), as in step 4 of module M00121.
(4) Porphobilinogen <=> Hydroxymethylbilane. Reaction R00084 (DDI_3979), as in step 5 of module M00121.
(5) Hydroxymethylbilane <=> Uroporphyrinogen III. Reaction R03165 (DDI_3980), as in step 6 of module M00121.
(6) Uroporphyrinogen III <=> Precorrin 2. 2 S-Adenosyl-L-methionine + Uroporphyrinogen III <=> 2 S-Adenosyl-L-homocysteine + Precorrin 2 (R03194, EC 2.1.1.107). Catalysed by uroporphyrin-III C-methyltransferase / precorrin-2 dehydrogenase / sirohydrochlorin ferrochelatase: DDI_3274; uroporphyrin-III C-methyltransferase: DDI_2657; uroporphyrin-III C-methyltransferase: DDI_3981.
(7) Precorrin 2 <=> Sirohydrochlorin. Precorrin 2 + NAD+ <=> Sirohydrochlorin + NADH + H+ (R03947, EC 1.3.1.76). Catalysed by uroporphyrin-III C-methyltransferase / precorrin-2 dehydrogenase / sirohydrochlorin ferrochelatase: DDI_3274.
(8) Sirohydrochlorin <=> Siroheme. Siroheme + 2 H+ <=> Fe2+ + Sirohydrochlorin (R02864, EC 4.99.1.4). Catalysed by uroporphyrin-III C-methyltransferase / precorrin-2 dehydrogenase / sirohydrochlorin ferrochelatase: DDI_3274.

## Ubiquinone biosynthesis, O2-independent, prokaryotes, chorismate (+ polyprenyl-PP) => ubiquinol (module M00989, complete in this genome)
(1) Chorismate <=> 4-Hydroxybenzoate. Reaction R01302 (DDI_0337), as in step 1 of module M00117.
(2) 4-Hydroxybenzoate + all-trans-Polyprenyl diphosphate <=> 4-Hydroxy-3-polyprenylbenzoate. Reaction R05000 (DDI_0338), as in step 2 of module M00117.
(3) 4-Hydroxy-3-polyprenylbenzoate <=> 2-Polyprenylphenol. Reaction R04985 (DDI_4518, DDI_2733), as in step 3 of module M00117.
(4) 2-Polyprenylphenol <=> 2-Polyprenyl-6-hydroxyphenol. 2-Polyprenylphenol + Prephenate + Acceptor <=> 2-Polyprenyl-6-hydroxyphenol + Phenylpyruvate + CO2 + Reduced acceptor (R13439, EC 1.97.1.15). Catalysed by 2-(all-trans-polyprenyl)phenol 6-hydroxylase (prephenate) UbiU: DDI_0462; 2-(all-trans-polyprenyl)phenol 6-hydroxylase (prephenate) UbiV: DDI_0461.
(5) 2-Polyprenyl-6-hydroxyphenol <=> 2-Polyprenyl-6-methoxyphenol. Reaction R08769 (DDI_0943), as in step 5 of module M00117.
(6) 2-Polyprenyl-6-methoxyphenol <=> 2-Methoxy-6-all-trans-polyprenyl-1,4-benzoquinol. 2-Polyprenyl-6-methoxyphenol + Prephenate + Acceptor <=> 2-Methoxy-6-all-trans-polyprenyl-1,4-benzoquinol + Phenylpyruvate + CO2 + Reduced acceptor (R13440, EC 1.97.1.15). Catalysed by 2-(all-trans-polyprenyl)phenol 6-hydroxylase (prephenate) UbiU: DDI_0462; 2-(all-trans-polyprenyl)phenol 6-hydroxylase (prephenate) UbiV: DDI_0461.
(7) 2-Methoxy-6-all-trans-polyprenyl-1,4-benzoquinol <=> 5-Methoxy-2-methyl-3-(all-trans-polyprenyl)benzene-1,4-diol. Reaction R09737 (DDI_4509), as in step 7 of module M00117.
(8) 5-Methoxy-2-methyl-3-(all-trans-polyprenyl)benzene-1,4-diol <=> 3-Demethylubiquinol. 5-Methoxy-2-methyl-3-(all-trans-polyprenyl)benzene-1,4-diol + Prephenate + Acceptor <=> 3-Demethylubiquinol + Phenylpyruvate + CO2 + Reduced acceptor (R13441, EC 1.97.1.15). Catalysed by 2-(all-trans-polyprenyl)phenol 6-hydroxylase (prephenate) UbiU: DDI_0462; 2-(all-trans-polyprenyl)phenol 6-hydroxylase (prephenate) UbiV: DDI_0461.
(9) 3-Demethylubiquinol <=> Ubiquinol. Reaction R12657 (DDI_0943), as in step 9 of module M00117.

## Shikimate pathway, phosphoenolpyruvate + erythrose-4P => chorismate (module M00022, complete in this genome)
(1) Phosphoenolpyruvate + D-Erythrose 4-phosphate <=> 2-Dehydro-3-deoxy-D-arabino-heptonate 7-phosphate. Reaction R01826. No gene is listed for this step.
(2) 2-Dehydro-3-deoxy-D-arabino-heptonate 7-phosphate <=> 3-Dehydroquinate. 2-Dehydro-3-deoxy-D-arabino-heptonate 7-phosphate <=> 3-Dehydroquinate + Orthophosphate (R03083, EC 4.2.3.4). Catalysed by 3-dehydroquinate synthase: DDI_3909.
(3) 3-Dehydroquinate <=> 3-Dehydroshikimate. 3-Dehydroquinate <=> 3-Dehydroshikimate + H2O (R03084, EC 4.2.1.10). Catalysed by 3-dehydroquinate dehydratase II: DDI_0021.
(4) 3-Dehydroshikimate <=> Shikimate. Shikimate + NADP+ <=> 3-Dehydroshikimate + NADPH + H+ (R02413, EC 1.1.1.25). Catalysed by shikimate dehydrogenase: DDI_3810.
(5) Shikimate <=> Shikimate 3-phosphate. ATP + Shikimate <=> ADP + Shikimate 3-phosphate (R02412, EC 2.7.1.71). Catalysed by shikimate kinase: DDI_0841, DDI_3910.
(6) Shikimate 3-phosphate <=> 5-O-(1-Carboxyvinyl)-3-phosphoshikimate. Phosphoenolpyruvate + Shikimate 3-phosphate <=> Orthophosphate + 5-O-(1-Carboxyvinyl)-3-phosphoshikimate (R03460, EC 2.5.1.19). Catalysed by 3-phosphoshikimate 1-carboxyvinyltransferase: DDI_1719.
(7) 5-O-(1-Carboxyvinyl)-3-phosphoshikimate <=> Chorismate. 5-O-(1-Carboxyvinyl)-3-phosphoshikimate <=> Chorismate + Orthophosphate (R01714, EC 4.2.3.5). Catalysed by chorismate synthase: DDI_2762.

## Tryptophan biosynthesis, chorismate => tryptophan (module M00023, complete in this genome)
(1) Chorismate <=> Anthranilate. Chorismate + Ammonia <=> Anthranilate + Pyruvate + H2O (R00985, EC 4.1.3.27). Catalysed by anthranilate synthase component I: DDI_1917; anthranilate synthase component II: DDI_1916. Alternatively: Chorismate + L-Glutamine <=> Anthranilate + Pyruvate + L-Glutamate (R00986, EC 4.1.3.27). Catalysed by anthranilate synthase component I: DDI_1917; anthranilate synthase component II: DDI_1916.
(2) Anthranilate <=> N-(5-Phospho-D-ribosyl)anthranilate. N-(5-Phospho-D-ribosyl)anthranilate + Diphosphate <=> Anthranilate + 5-Phospho-alpha-D-ribose 1-diphosphate (R01073, EC 2.4.2.18). Catalysed by anthranilate phosphoribosyltransferase: DDI_1915.
(3) N-(5-Phospho-D-ribosyl)anthranilate <=> 1-(2-Carboxyphenylamino)-1-deoxy-D-ribulose 5-phosphate (R03509, EC 5.3.1.24). Catalysed by indole-3-glycerol phosphate synthase / phosphoribosylanthranilate isomerase: DDI_1914.
(4) 1-(2-Carboxyphenylamino)-1-deoxy-D-ribulose 5-phosphate <=> Indoleglycerol phosphate. 1-(2-Carboxyphenylamino)-1-deoxy-D-ribulose 5-phosphate <=> Indoleglycerol phosphate + CO2 + H2O (R03508, EC 4.1.1.48). Catalysed by indole-3-glycerol phosphate synthase / phosphoribosylanthranilate isomerase: DDI_1914.
(5) Indoleglycerol phosphate <=> L-Tryptophan. L-Serine + Indoleglycerol phosphate <=> L-Tryptophan + D-Glyceraldehyde 3-phosphate + H2O (R02722, EC 4.2.1.20). Catalysed by tryptophan synthase alpha chain: DDI_1912; tryptophan synthase beta chain: DDI_1913.

## Glyoxylate cycle (module M00012, complete in this genome)
(1) Acetyl-CoA + Oxaloacetate <=> Citrate. Citrate + CoA <=> Acetyl-CoA + H2O + Oxaloacetate (R00351, EC 2.3.3.1). Catalysed by citrate synthase: DDI_1053.
(2) Citrate <=> cis-Aconitate. Citrate <=> cis-Aconitate + H2O (R01325, EC 4.2.1.3). Catalysed by aconitate hydratase: DDI_2378; aconitate hydratase 2 / 2-methylisocitrate dehydratase: DDI_3519.
(3) cis-Aconitate <=> Isocitrate. Isocitrate <=> cis-Aconitate + H2O (R01900, EC 4.2.1.3). Catalysed by aconitate hydratase: DDI_2378; aconitate hydratase 2 / 2-methylisocitrate dehydratase: DDI_3519.
(4) Isocitrate <=> Glyoxylate. Isocitrate <=> Succinate + Glyoxylate (R00479, EC 4.1.3.1). Catalysed by isocitrate/methylisocitrate lyase: DDI_3805.
(5) Acetyl-CoA + Glyoxylate <=> (S)-Malate. (S)-Malate + CoA <=> Acetyl-CoA + H2O + Glyoxylate (R00472, EC 2.3.3.9). Catalysed by malate synthase: DDI_3806.
(6) (S)-Malate <=> Oxaloacetate. (S)-Malate + NAD+ <=> Oxaloacetate + NADH + H+ (R00342, EC 1.1.1.37). Catalysed by malate dehydrogenase: DDI_0434.

## Threonine biosynthesis, aspartate => homoserine => threonine (module M00018, complete in this genome)
(1) L-Aspartate <=> 4-Phospho-L-aspartate. ATP + L-Aspartate <=> ADP + 4-Phospho-L-aspartate (R00480, EC 2.7.2.4). Catalysed by aspartate kinase: DDI_3795; bifunctional aspartokinase / homoserine dehydrogenase 1: DDI_3631; bifunctional aspartokinase / homoserine dehydrogenase 2: DDI_4044.
(2) 4-Phospho-L-aspartate <=> L-Aspartate 4-semialdehyde. L-Aspartate 4-semialdehyde + Orthophosphate + NADP+ <=> 4-Phospho-L-aspartate + NADPH + H+ (R02291, EC 1.2.1.11). Catalysed by aspartate-semialdehyde dehydrogenase: DDI_3949.
(3) L-Aspartate 4-semialdehyde <=> L-Homoserine. L-Homoserine + NAD+ <=> L-Aspartate 4-semialdehyde + NADH + H+ (R01773, EC 1.1.1.3). Catalysed by bifunctional aspartokinase / homoserine dehydrogenase 1: DDI_3631; bifunctional aspartokinase / homoserine dehydrogenase 2: DDI_4044. Alternatively: L-Homoserine + NADP+ <=> L-Aspartate 4-semialdehyde + NADPH + H+ (R01775, EC 1.1.1.3). Catalysed by bifunctional aspartokinase / homoserine dehydrogenase 1: DDI_3631; bifunctional aspartokinase / homoserine dehydrogenase 2: DDI_4044.
(4) L-Homoserine <=> O-Phospho-L-homoserine. ATP + L-Homoserine <=> ADP + O-Phospho-L-homoserine (R01771, EC 2.7.1.39). Catalysed by homoserine kinase: DDI_3630.
(5) O-Phospho-L-homoserine <=> L-Threonine. O-Phospho-L-homoserine + H2O <=> L-Threonine + Orthophosphate (R01466, EC 4.2.3.1). Catalysed by threonine synthase: DDI_3629.

## Pantothenate biosynthesis, valine/L-aspartate => pantothenate (module M00119, complete in this genome)
(1) L-Valine <=> 3-Methyl-2-oxobutanoic acid. Reaction R01214 (DDI_4025), as in step 5 of module M00019.
(2) 3-Methyl-2-oxobutanoic acid <=> 2-Dehydropantoate. 5,10-Methylenetetrahydrofolate + 3-Methyl-2-oxobutanoic acid + H2O <=> Tetrahydrofolate + 2-Dehydropantoate (R01226, EC 2.1.2.11). Catalysed by 3-methyl-2-oxobutanoate hydroxymethyltransferase: DDI_3094.
(3) 2-Dehydropantoate <=> (R)-Pantoate. Reaction R02472. No gene is listed for this step.
(4) New starting compound: L-Aspartate <=> beta-Alanine. L-Aspartate <=> beta-Alanine + CO2 (R00489, EC 4.1.1.11). Catalysed by aspartate 1-decarboxylase: DDI_3096.
(5) (R)-Pantoate + beta-Alanine <=> Pantothenate. ATP + (R)-Pantoate + beta-Alanine <=> AMP + Diphosphate + Pantothenate (R02473, EC 6.3.2.1). Catalysed by pantoate--beta-alanine ligase: DDI_3095.

## Leucine biosynthesis, 2-oxoisovalerate => 2-oxoisocaproate (module M00432, complete in this genome)
(1) 3-Methyl-2-oxobutanoic acid + Acetyl-CoA <=> alpha-Isopropylmalate. alpha-Isopropylmalate + CoA <=> Acetyl-CoA + 3-Methyl-2-oxobutanoic acid + H2O (R01213, EC 2.3.3.13). Catalysed by 2-isopropylmalate synthase: DDI_3571.
(2) alpha-Isopropylmalate <=> (2R,3S)-3-Isopropylmalate. alpha-Isopropylmalate <=> 2-Isopropylmaleate + H2O (R03968, EC 4.2.1.33). Catalysed by 3-isopropylmalate/(R)-2-methylmalate dehydratase large subunit: DDI_3573; 3-isopropylmalate/(R)-2-methylmalate dehydratase small subunit: DDI_3574. Then: (2R,3S)-3-Isopropylmalate <=> 2-Isopropylmaleate + H2O (R04001, EC 4.2.1.33). Catalysed by 3-isopropylmalate/(R)-2-methylmalate dehydratase large subunit: DDI_3573; 3-isopropylmalate/(R)-2-methylmalate dehydratase small subunit: DDI_3574.
(3) (2R,3S)-3-Isopropylmalate => 4-Methyl-2-oxopentanoate. (2R,3S)-3-Isopropylmalate + NAD+ <=> (2S)-2-Isopropyl-3-oxosuccinate + NADH + H+ (R04426, EC 1.1.1.85). Catalysed by 3-isopropylmalate dehydrogenase: DDI_3572. Then: 4-Methyl-2-oxopentanoate + CO2 <=> (2S)-2-Isopropyl-3-oxosuccinate (R01652). Non-enzymatic.

## dTDP-L-Rha biosynthesis, Glc-1P => dTDP-L-Rha (module M00793, complete in this genome)
(1) D-Glucose 1-phosphate <=> dTDP-glucose. dTTP + D-Glucose 1-phosphate <=> Diphosphate + dTDP-glucose (R02328, EC 2.7.7.24). Catalysed by glucose-1-phosphate thymidylyltransferase: DDI_1117.
(2) dTDP-glucose <=> dTDP-4-oxo-6-deoxy-D-glucose. dTDP-glucose <=> dTDP-4-oxo-6-deoxy-D-glucose + H2O (R06513, EC 4.2.1.46). Catalysed by dTDP-glucose 4,6-dehydratase: DDI_1116.
(3) dTDP-4-oxo-6-deoxy-D-glucose <=> dTDP-4-dehydro-beta-L-rhamnose (R06514, EC 5.1.3.13). Catalysed by dTDP-4-dehydrorhamnose 3,5-epimerase: DDI_1118.
